One subsystem of 645462.3 (emmamglass/PATHGENN), a genome-scale metabolic model of Clostridioides difficile CD196: 4 reactions and 5 genes.
The model file names no subsystems; reactions are grouped by the subsystem or pathway that their identifiers have in BiGG, VMH, KEGG or MetaCyc, so a group may be only a fragment of its pathway.
Gene identifiers with a prefix, such as cdf:CD630_05580, appear to be sequence matches in KEGG and can belong to other species.

1. D-Glutamine amidohydrolase, EC 3.5.1.2, 3.5.1.35, 3.5.1.38
   D-Glutamine + H2O => D-Glutamate + NH3  (cytosol)
   Genes: cdf:CD630_05580 or hht:F506_08165

2. Glutamate Racemase, EC 5.1.1.3
   L-Glutamate <=> D-Glutamate  (cytosol)
   Genes: cdf:CD630_35620

3. UDP-N-acetylmuramoyl-L-alanine:D-glutamate ligase(ADP-forming), EC 6.3.2.9
   UDP-N-acetylmuramoyl-L-alanine + ATP + D-Glutamate => UDP-N-acetylmuramoyl-L-alanyl-D-glutamate + ADP + Phosphate + H+  (cytosol)
   Genes: cdc:CD196_2494

4. UDP-N-acetylmuramate:L-alanine ligase (ADP-forming), EC 6.3.2.8
   UDP-MurNAc + ATP + L-Alanine => UDP-N-acetylmuramoyl-L-alanine + ADP + Phosphate + H+  (cytosol)
   Genes: cdf:CD630_35180

Subsystem: D-Glutamine and D-glutamate metabolism